One subsystem of blankName (saracardoso/Metabolic_Models), a genome-scale metabolic model of Homo sapiens: 455 reactions and 65 genes (part 1 of 3).

1. Transport into the Mitochondria (Carnitine)
   ocosatetraenoylcarnitine [cytosol] <=> ocosatetraenoylcarnitine [mitochondria]
   Genes: SLC25A20

2. Aldehyde Dehydrogenase (Pristanal, NAD)
   H2O + NAD+ + 2(S)-pristanal => 2 H+ + NADH + pristanic acid  (cytosol)
   Genes: ALDH3A2
   Evidence: PMID 11591435, 8528251

3. Fatty-Acid- Coenzyme A Ligase, EC 6.2.1.3
   ATP + CoA + pristanic acid => AMP + PPi + Pristanoyl Coenzyme A  (cytosol)
   Genes: SLC27A2
   Evidence: PMID 11591435

4. Transport into the Mitochondria (Carnitine)
   eicosanoylcarnitine [cytosol] <=> eicosanoylcarnitine [mitochondria]
   Genes: SLC25A20

5. C160 Transport into the Mitochondria
   L-palmitoylcarnitine [cytosol] <=> L-palmitoylcarnitine [mitochondria]
   Genes: SLC25A20
   Evidence: PMID 14598172

6. C161 Transport into the Mitochondria, EC 2.3.1.21
   palmitoleoyl-carnitine [cytosol] <=> palmitoleoyl-carnitine [mitochondria]
   Genes: SLC25A20

7. C180 Transport into the Mitochondria
   stearoylcarnitine [cytosol] <=> stearoylcarnitine [mitochondria]
   Genes: SLC25A20
   Evidence: PMID 14598172

8. Arachidonic Acid Transport into the Mitochondria
   arachidonyl-carnitine [cytosol] <=> arachidonyl-carnitine [mitochondria]
   Genes: SLC25A20
   Evidence: PMID 14598172

9. C226 Transport into the Mitochondria
   docosahexaenoylcarnitine [cytosol] <=> docosahexaenoylcarnitine [mitochondria]
   Evidence: PMID 14598172

10. Transport into the Mitochondria (Carnitine)
   (7Z,10Z,13Z,16Z,19Z)-docosapentaenoylcarnitine [cytosol] <=> (7Z,10Z,13Z,16Z,19Z)-docosapentaenoylcarnitine [mitochondria]
   Genes: SLC25A20

11. Transport into the Mitochondria (Carnitine), EC 3.5.4.12
   (4Z,7Z,10Z,13Z,16Z)-docosapentaenoylcarnitine [cytosol] <=> (4Z,7Z,10Z,13Z,16Z)-docosapentaenoylcarnitine [mitochondria]
   Genes: SLC25A20

12. Transport into the Mitochondria (Carnitine)
   eicosatrienoylcarnitine [cytosol] <=> eicosatrienoylcarnitine [mitochondria]
   Genes: SLC25A20

13. Transport of 2, 6 Dimethylheptanoyl Carnitine, Mitochondrial, EC 2.5.1.1
   2,6-dimethylheptanoyl-carnitine [cytosol] => 2,6-dimethylheptanoyl-carnitine [mitochondria] Closed in the default model.

14. 4, 8 Dimethylnonanoyl Carnitine Transport, Mitochondrial, EC 2.3.1.21
   4,8-dimethylnonanoylcarnitine [cytosol] <=> 4,8-dimethylnonanoylcarnitine [mitochondria]
   Evidence: PMID 9299016, 9819701

15. Transport of 8Z,11Z,14Z,17Z-Eicosatetraenoylcarnitine, Mitochondrial
   (8Z,11Z,14Z,17Z)-eicosatetraenoylcarnitine [cytosol] <=> (8Z,11Z,14Z,17Z)-eicosatetraenoylcarnitine [mitochondria]
   Genes: SLC25A20

16. Fatty-Acid- Coenzyme A Ligase, EC 6.2.1.3
   ATP + CoA + elaidate <=> (2E)-octadecenoyl-CoA + AMP + PPi  (cytosol)
   Genes: ACSL1
   Evidence: PMID 15292367

17. Carnitine O-Palmitoyltransferase, EC 2.3.1.21
   (2E)-octadecenoyl-CoA + L-carnitine => (9E)-octadecenoylcarnitine + CoA  (cytosol)
   Genes: CPT1A or CPT1C or CPT1B Closed in the default model.

18. Transport of (9E)-Octadecenoylcarnitine, Mitochondrial, EC 2.3.1.21
   (9E)-octadecenoylcarnitine [cytosol] <=> (9E)-octadecenoylcarnitine [mitochondria]
   Genes: SLC25A20

19. Carnitine Transferase, EC 2.6.1.1
   (9E)-octadecenoylcarnitine + CoA <=> (2E)-octadecenoyl-CoA + L-carnitine  (mitochondria)
   Genes: CPT2

20. Beta Oxidation Fatty Acid, EC 4.2.1.74
   (2E)-octadecenoyl-CoA + 5 CoA + 4 FAD + 5 H2O + 5 NAD+ => 5 acetyl-CoA + 4 FADH2 + 5 H+ + 5 NADH + octanoyl-CoA  (mitochondria)
   Genes: ACADM or ACADS

21. Acetyl Coenzyme A C-Acyltransferase, EC 2.3.1.16
   CoA + 3-Oxo-Cis-8-Tetradecenoyl Coenzyme A <=> acetyl-CoA + Cis-6-Dodecenoyl Coenzyme A  (mitochondria)
   Genes: HADHA or HADHB or ACAA2
   Evidence: PMID 10407780, 7775433

22. Acyl Coenzyme A Oxidase, EC 1.3.3.6
   O2 + Cis-6-Dodecenoyl Coenzyme A => H2O2 + trans,cis-lauro-2,6-dienoyl-CoA  (mitochondria)
   Genes: ACOX1
   Evidence: PMID 11356164, 7775433

23. Beta Oxidation of Med/Long Chain Fatty Acid, EC 1.3.99.3
   3 CoA + 3 FAD + 3 H2O + 3 NAD+ + octanoyl-CoA => 4 acetyl-CoA + 3 FADH2 + 3 H+ + 3 NADH  (mitochondria)
   Genes: ACADM or ACADS
   Evidence: PMID 2565344, 3035565

24. Trans-Oct-2-Enoyl Coenzyme A Reductase, EC 1.3.1.38
   NADP+ + octanoyl-CoA => (2E)-octenoyl-CoA + H+ + NADPH  (mitochondria)
   Genes: PECR or MECR
   Evidence: PMID 12654921 Closed in the default model.

25. Acyl-CoA Oxidase, EC 1.3.3.6
   octanoyl-CoA + ubiquinone => (2E)-octenoyl-CoA + ubiquinol  (mitochondria)
   Genes: ACOX3 or ACOX1
   Evidence: PMID 17603022, 1774065, 3597357, 6240978, 7876265 Closed in the default model.

26. Fatty Acid Beta Oxidation (C8->C6), Mitochondrial
   CoA + FAD + H2O + NAD+ + octanoyl-CoA => acetyl-CoA + FADH2 + H+ + hexanoyl-CoA + NADH  (mitochondria)
   Genes: ACADM and ECHS1 and HADH and ACAA2
   Evidence: PMID 20195903, 20490924, 17143551

27. Acyl-CoA Oxidase, EC 1.3.3.6
   hexanoyl-CoA + ubiquinone => (2E)-hexenoyl-CoA + ubiquinol  (mitochondria)
   Genes: ACOX3 or ACOX1
   Evidence: PMID 17603022, 1774065, 3597357, 6240978, 7876265 Closed in the default model.

28. Trans-Hex-2-Enoyl Coenzyme A Reductase, EC 1.3.1.38
   (2E)-hexenoyl-CoA + H+ + NADPH => hexanoyl-CoA + NADP+  (mitochondria)
   Genes: PECR or MECR
   Evidence: PMID 12654921 Closed in the default model.

29. Fatty Acid Beta Oxidation (C6->C4), Mitochondrial
   CoA + FAD + H2O + hexanoyl-CoA + NAD+ => acetyl-CoA + butyryl-CoA + FADH2 + H+ + NADH  (mitochondria)
   Genes: ACADM and ECHS1 and HADH and ACAA2
   Evidence: PMID 20195903, 20490924, 17143551

30. Fatty Acid Beta Oxidation (C4->C2), Mitochondrial
   butyryl-CoA + CoA + FAD + H2O + NAD+ => 2 acetyl-CoA + FADH2 + H+ + NADH  (mitochondria)
   Genes: ACADS and ECHS1 and HADH and ACAA2
   Evidence: PMID 20195903, 20490924, 17143551

31. Acyl-Coenzyme A Hydrolase, Mitochondrial
   H2O + hexanoyl-CoA => CoA + H+ + Hexanoate (N-C6:0)  (mitochondria) Closed in the default model.

32. Fatty Acid Beta Oxidation (C6:1->C4:0), Mitochondrial
   (2E)-hexenoyl-CoA + CoA + H2O + NAD+ => acetyl-CoA + butyryl-CoA + H+ + NADH  (mitochondria)
   Genes: ECHS1 and HADH and ACAA2
   Evidence: PMID 20195903, 20490924, 17143551

33. C161 Transport into the Mitochondria, EC 2.3.1.21
   CoA + hexadecenoylcarnitine(9) <=> (2E)-hexadecenoyl-CoA + L-carnitine  (mitochondria)
   Genes: CPT2

34. Beta Oxidation Fatty Acid, EC 4.2.1.74
   (2E)-hexadecenoyl-CoA + 4 CoA + 3 FAD + 4 H2O + 4 NAD+ => 4 acetyl-CoA + 3 FADH2 + 4 H+ + 4 NADH + octanoyl-CoA  (mitochondria)
   Genes: ACADM or ACADS

35. Transport of Octadecenoyl Coenzyme A into Mitochondrial Matrix, EC 2.3.1.21
   CoA + octadecenoylcarnitine(5) <=> L-carnitine + oleoyl-CoA  (mitochondria)
   Genes: CPT2
   Evidence: PMID 1528846, 1988962

36. Carnitine Transferase
   CoA + Alpha-Linolenyl Carnitine <=> L-carnitine + linolenoyl-CoA  (mitochondria)
   Genes: CPT2

37. Carnitine Transferase
   CoA + (9Z,12Z,15Z,18Z,21Z)-tetracosapentaenoylcarnitine <=> L-carnitine + (9Z,12Z,15Z,18Z,21Z)-tetracosapentaenoyl-CoA  (mitochondria)
   Genes: CPT2

38. Carnitine Transferase
   CoA + (6Z,9Z,12Z,15Z,18Z)-tetracosapentaenoylcarnitine <=> L-carnitine + (6Z,9Z,12Z,15Z,18Z)-tetracosapentaenoyl-CoA  (mitochondria)
   Genes: CPT2

39. Carnitine Transferase, EC 3.6.1.15
   CoA + (9Z,12Z,15Z,18Z)-tetracosatetraenoylcarnitine <=> L-carnitine + (9Z,12Z,15Z,18Z)-tetracosatetraenoyl-CoA  (mitochondria)
   Genes: CPT2

40. Active Transport
   L-carnitine [mitochondria] + propanoyl-CoA [cytosol] => L-carnitine [cytosol] + propanoyl-CoA [mitochondria]
   Evidence: PMID 12133002, 4475632, 5810070 Closed in the default model.

41. Carnitine O-Palmitoyltransferase, EC 2.3.1.21
   L-carnitine + (2E)-hexadecenoyl-CoA => CoA + hexadecenoylcarnitine(9)  (cytosol)
   Genes: CPT1A or CPT1C or CPT1B Closed in the default model.

42. C161 Transport into the Mitochondria, EC 2.3.1.21
   hexadecenoylcarnitine(9) [cytosol] <=> hexadecenoylcarnitine(9) [mitochondria]
   Genes: SLC25A20

43. Transport of Octadecenoyl Coenzyme A into Mitochondrial Matrix, EC 2.3.1.21
   L-carnitine + oleoyl-CoA <=> CoA + octadecenoylcarnitine(5)  (cytosol)
   Genes: CPT1A or CPT1C or CPT1B
   Evidence: PMID 1988962

44. C181 Transport into the Mitochondria, EC 2.3.1.21
   octadecenoylcarnitine(5) [cytosol] <=> octadecenoylcarnitine(5) [mitochondria]
   Genes: SLC25A20
   Evidence: PMID 14598172

45. Carnitine Octadecenoyl Transferase
   CoA + octadecenoylcarnitine(5) => L-carnitine + oleoyl-CoA  (cytosol)
   Evidence: PMID 21749716 Closed in the default model.

46. Carnitine O-Palmitoyltransferase, EC 2.3.1.21
   L-carnitine + linolenoyl-CoA <=> CoA + Alpha-Linolenyl Carnitine  (cytosol)
   Genes: CPT1A or CPT1C or CPT1B

47. Transport into the Mitochondria (Carnitine)
   Alpha-Linolenyl Carnitine [cytosol] <=> Alpha-Linolenyl Carnitine [mitochondria]
   Genes: SLC25A20

48. Production of Decanoylcarnitine
   decanoyl-CoA + L-carnitine <=> CoA + Decanoyl Carnitine  (cytosol)
   Genes: CPT1A or CPT1C or CPT1B
   Evidence: PMID 18767270, 18075239

49. Transport of Decanoyl Carnitine into Extra Cellular Space
   Decanoyl Carnitine [cytosol] => Decanoyl Carnitine [extracellular]
   Evidence: PMID 19720082 Closed in the default model.

50. Production of Sebacoylcarnitine
   L-carnitine + Sebacoyl Coenzyme A => CoA + Sebacoyl Carnitine  (cytosol)
   Genes: CPT1A or CPT1C or CPT1B
   Evidence: PMID 20173117 Closed in the default model.

51. Transport of Sebacoyl Carnitine into Cytosol
   Sebacoyl Carnitine [peroxisome] <=> Sebacoyl Carnitine [cytosol]
   Genes: SLC25A20
   Evidence: PMID 18264800

52. Transport of Sebacoyl Carnitine into Extra Cellular Space
   Sebacoyl Carnitine [cytosol] => Sebacoyl Carnitine [extracellular]
   Evidence: PMID 6959231, 3119938 Closed in the default model.

53. Production of 3-Ohdecanoylcarnitinec
   L-carnitine + (S)-hydroxydecanoyl-CoA <=> CoA + 3-Hydroxydecanoylcarnitine  (cytosol)
   Genes: CPT1A or CPT1C or CPT1B
   Evidence: PMID 10657396, 15794660

54. Transport of 3-Hydroxydecanoyl Carnitine into Extra Cellular Space
   3-Hydroxydecanoylcarnitine [cytosol] => 3-Hydroxydecanoylcarnitine [extracellular]
   Evidence: PMID 19720082 Closed in the default model.

55. Production of Dodecanoylcarnitine
   lauroyl-CoA + L-carnitine => CoA + Lauroyl Carnitine  (cytosol)
   Genes: CPT1A or CPT1C or CPT1B
   Evidence: PMID 12828998, 9498103, 3955080 Closed in the default model.

56. Transport of Lauroyl Carnitine into Extra Cellular Space
   Lauroyl Carnitine [cytosol] => Lauroyl Carnitine [extracellular]
   Evidence: PMID 21463612, 12828998, 9498103, 20026021 Closed in the default model.

57. Production of 3-Ohdodecanoylcarnitinec
   L-carnitine + (S)-3-hydroxydodecanoyl-CoA <=> CoA + 3-Hydroxydodecanoylcarnitine  (cytosol)
   Genes: CPT1A or CPT1C or CPT1B
   Evidence: PMID 10657396, 15794660

58. Transport of 3-Hydroxydodecanoyl Carnitine into Extra Cellular Space
   3-Hydroxydodecanoylcarnitine [cytosol] => 3-Hydroxydodecanoylcarnitine [extracellular]
   Evidence: PMID 15535801 Closed in the default model.

59. Production of Myristoylcarnitine
   L-carnitine + myristoyl-CoA <=> CoA + tetradecanoylcarnitine  (cytosol)
   Genes: CPT1A or CPT1C or CPT1B
   Evidence: PMID 19137688, 15653102, 12403251

60. Production of 3-Hydroxytetradecenoyl Carnitine
   L-carnitine + 3-Hydroxy Tetradecenoyl-7 Coenzyme A <=> CoA + 3-Hydroxy Tetradecenoyl-7-Carnitine  (cytosol)
   Genes: CPT1A or CPT1C or CPT1B
   Evidence: PMID 21281499

61. Excretion of 3-Hydroxy Tetradecenoyl-7-Carnitine
   3-Hydroxy Tetradecenoyl-7-Carnitine [cytosol] => 3-Hydroxy Tetradecenoyl-7-Carnitine [extracellular]
   Evidence: PMID 21281499 Closed in the default model.

62. Production of Tetradecadienoylcarnitine
   L-carnitine + Tetradecadienoyl Coenzyme A => CoA + Tetradecadienoyl Carnitine  (cytosol)
   Genes: CPT1A or CPT1C or CPT1B
   Evidence: PMID 11433098 Closed in the default model.

63. Transport of Tetradecadienoyl Carnitine into Extra Cellular Space
   Tetradecadienoyl Carnitine [cytosol] => Tetradecadienoyl Carnitine [extracellular]
   Evidence: PMID 19720082 Closed in the default model.

64. Production of 3-Hydroxytetradeca Dienoyl Carnitine
   L-carnitine + 3-Hydroxy Trans5,8Tetradecadienoyl Coenzyme A <=> CoA + 3-Hydroxy Trans5,8Tetradecadienoyl Carnitine  (cytosol)
   Genes: CPT1A or CPT1C or CPT1B
   Evidence: PMID 21281499

65. Excretion of 3-Hydroxy Trans5,8Tetradecadienoyl Carnitine
   3-Hydroxy Trans5,8Tetradecadienoyl Carnitine [cytosol] => 3-Hydroxy Trans5,8Tetradecadienoyl Carnitine [extracellular]
   Evidence: PMID 21281499 Closed in the default model.

66. Production of 3-Hydroxytetradecanoylcarnitine
   L-carnitine + (S)-3-hydroxytetradecanoyl-CoA <=> CoA + 3-Hydroxy-Tetradecanoyl Carnitine  (cytosol)
   Genes: CPT1A or CPT1C or CPT1B
   Evidence: PMID 15896654

67. Transport of 3-Hydroxy-Tetradecanoyl Carnitine into Extra Cellular Space
   3-Hydroxy-Tetradecanoyl Carnitine [cytosol] => 3-Hydroxy-Tetradecanoyl Carnitine [extracellular]
   Evidence: PMID 20583174 Closed in the default model.

68. Production of 3-Hydroxyhexadecenoylcarnitine
   L-carnitine + 3-Hydroxyhexadecenoyl Coenzyme A <=> CoA + 3-Hydroxyhexadecenoylcarnitine  (cytosol)
   Genes: CPT1A or CPT1C or CPT1B
   Evidence: PMID 15794660

69. Transport of 3-Hydroxyhexadecenoyl Carnitine into Extra Cellular Space
   3-Hydroxyhexadecenoylcarnitine [cytosol] => 3-Hydroxyhexadecenoylcarnitine [extracellular]
   Evidence: PMID 19720082 Closed in the default model.

70. Production of 3-Hydroxy Hexadecadienoyl Carnitine
   L-carnitine + 3-Hydroxy Trans7,10-Hexadecadienoyl Coenzyme A <=> CoA + 3-Hydroxy Trans7,10-Hexadecadienoyl Carnitine  (cytosol)
   Genes: CPT1A or CPT1C or CPT1B
   Evidence: PMID 21281499

71. Excretion of 3-Hydroxy Trans7,10-Hexadecadienoyl Carnitine
   3-Hydroxy Trans7,10-Hexadecadienoyl Carnitine [cytosol] => 3-Hydroxy Trans7,10-Hexadecadienoyl Carnitine [extracellular]
   Evidence: PMID 21281499

72. Production of Hexadecanedioylcarnitine
   L-carnitine + Hexadecanedioyl Coenzyme A <=> CoA + Hexadecanedioic Acid Mono-L-Carnitine Ester  (cytosol)
   Genes: CPT1A or CPT1C or CPT1B
   Evidence: PMID 20173117

73. Transport of Hexadecanedioic Acid Mono-L-Carnitine Ester into Extra Cellular Space
   Hexadecanedioic Acid Mono-L-Carnitine Ester [cytosol] => Hexadecanedioic Acid Mono-L-Carnitine Ester [extracellular]
   Evidence: PMID 2064600 Closed in the default model.

74. Production of 3-Hydroxyhexadecanoylcarnitinec
   L-carnitine + 3-Hydroxyhexadecanoyl Coenzyme A <=> CoA + 3-Hydroxyhexadecanoylcarnitine  (cytosol)
   Genes: CPT1A or CPT1C or CPT1B
   Evidence: PMID 15794660

75. Transport of 3-Hydroxyhexadecanoyl Carnitine into Extra Cellular Space
   3-Hydroxyhexadecanoylcarnitine [cytosol] => 3-Hydroxyhexadecanoylcarnitine [extracellular]
   Evidence: PMID 19720082 Closed in the default model.

76. Production of 3-Hydroxyoctadecadienoylcarnitine
   L-carnitine + 3-Hydroxyoctadecadienoyl Coenzyme A <=> CoA + 3-Hydroxyoctadecadienoylcarnitine  (cytosol)
   Genes: CPT1A or CPT1C or CPT1B
   Evidence: PMID 15794660

77. Transport of 3-Hydroxyoctadecadienoyl Carnitine into Extra Cellular Space
   3-Hydroxyoctadecadienoylcarnitine [cytosol] => 3-Hydroxyoctadecadienoylcarnitine [extracellular] Closed in the default model.

78. Production of 3-Hydroxyoctadecanoylcarnitine
   L-carnitine + (S)-3-Hydroxyoctadecanoyl Coenzyme A <=> CoA + 3-Hydroxyoctadecanoyl Carnitine  (cytosol)
   Genes: CPT1A or CPT1C or CPT1B
   Evidence: PMID 7977144

79. Transport of 3-Hydroxyoctadecanoyl Carnitine into Extra Cellular Space
   3-Hydroxyoctadecanoyl Carnitine [cytosol] => 3-Hydroxyoctadecanoyl Carnitine [extracellular]
   Evidence: PMID 19720082 Closed in the default model.

80. Production of 3-Hydroxybytyryl Carnitinec
   L-carnitine + (R)-3-hydroxybutanoyl-CoA <=> CoA + 3-Hydroxy Butyryl Carnitine  (cytosol)
   Genes: CPT1A or CPT1C or CPT1B
   Evidence: PMID 17442642

81. Transport of 3-Hydroxy Butyryl Carnitine into Extra Cellular Space
   3-Hydroxy Butyryl Carnitine [cytosol] => 3-Hydroxy Butyryl Carnitine [extracellular]
   Evidence: PMID 20157782, 17347912, 11489939 Closed in the default model.

82. Production of Isovalerylcarnitine
   L-carnitine + isovaleryl-CoA <=> CoA + Isovaleryl Carnitine  (cytosol)
   Genes: CPT1A or CPT1C or CPT1B
   Evidence: PMID 20807522, 20591710

83. Transport of Isovaleryl Carnitine into the Extra Cellular Space
   Isovaleryl Carnitine [cytosol] => Isovaleryl Carnitine [extracellular]
   Evidence: PMID 19720082 Closed in the default model.

84. Production of Tiglylcarnitine
   L-carnitine + tiglyl-CoA <=> CoA + Tiglyl Carnitine  (cytosol)
   Genes: CPT1A or CPT1C or CPT1B
   Evidence: PMID 8930414, 14518824

85. Transport of Tiglyl Carnitine into the Extra Cellular Fluid
   Tiglyl Carnitine [cytosol] => Tiglyl Carnitine [extracellular]
   Evidence: PMID 20157782 Closed in the default model.

86. Production of Hexanoylcarnitine
   hexanoyl-CoA + L-carnitine => CoA + Hexanoyl Carnitine  (cytosol)
   Genes: CPT1A or CPT1C or CPT1B
   Evidence: PMID 8214594, 8496747, 8491807 Closed in the default model.

87. Transport of Hexanoyl Carnitine into the Extra Cellular Fluid
   Hexanoyl Carnitine [cytosol] => Hexanoyl Carnitine [extracellular]
   Evidence: PMID 19720082 Closed in the default model.

88. Production of Adipoylcarnitine
   L-carnitine + Adipoyl Coenzyme A => CoA + Adipoyl Carnitine  (cytosol)
   Genes: CPT1A or CPT1C or CPT1B Closed in the default model.

89. Transport of Adipoyl Carnitine into Cytosol
   Adipoyl Carnitine [peroxisome] <=> Adipoyl Carnitine [cytosol]
   Genes: SLC25A20
   Evidence: PMID 18264800

90. Transport of Adipoyl Carnitine into the Extra Cellular Fluid
   Adipoyl Carnitine [cytosol] => Adipoyl Carnitine [extracellular]
   Evidence: PMID 19720082 Closed in the default model.

91. Production of Suberylcarnitine
   L-carnitine + Suberyl Coenzyme A => CoA + Suberyl Carnitine  (cytosol)
   Genes: CPT1A or CPT1C or CPT1B Closed in the default model.

92. Transport of Suberyl Carnitine into the Extra Cellular Space
   Suberyl Carnitine [cytosol] => Suberyl Carnitine [extracellular]
   Evidence: PMID 6959231 Closed in the default model.

93. Transport of Suberyl Carnitine into Cytosol
   Suberyl Carnitine [peroxisome] <=> Suberyl Carnitine [cytosol]
   Genes: SLC25A20
   Evidence: PMID 18264800

94. Formation of Dodecanedioyl Carnitine
   L-carnitine + Dodecanedioyl Coenzyme A => CoA + Dodecanedioyl Carnitine  (cytosol)
   Genes: CPT1A or CPT1C or CPT1B
   Evidence: PMID 16146704 Closed in the default model.

95. Excretion of Dodecanedioyl Carnitine
   Dodecanedioyl Carnitine [cytosol] => Dodecanedioyl Carnitine [extracellular]
   Evidence: PMID 16146704 Closed in the default model.

96. Transport of Dodecanedioyl Carnitine into Cytosol
   Dodecanedioyl Carnitine [peroxisome] <=> Dodecanedioyl Carnitine [cytosol]
   Genes: SLC25A20
   Evidence: PMID 18264800

97. Malonylcoa->Malonylcarnitine
   L-carnitine + malonyl-CoA => CoA + Malonyl Carnitine  (cytosol)
   Genes: CPT1A or CPT1C or CPT1B
   Evidence: PMID 12651823, 18192268 Closed in the default model.

98. Transport of Malonyl Carnitine into Extra Cellular Space
   Malonyl Carnitine [cytosol] => Malonyl Carnitine [extracellular]
   Evidence: PMID 19720082 Closed in the default model.

99. Succ->C4Dcc
   L-carnitine + succinyl-CoA <=> CoA + Succinyl Carnitine  (cytosol)
   Genes: CPT1A or CPT1C or CPT1B
   Evidence: PMID 15060085

100. Transport of Succinyl Carnitine into Cytosol
   Succinyl Carnitine [peroxisome] <=> Succinyl Carnitine [cytosol]
   Genes: SLC25A20
   Evidence: PMID 18264800

101. Transport of Succinyl Carnitine into the Extra Cellular Space
   Succinyl Carnitine [cytosol] => Succinyl Carnitine [extracellular]
   Evidence: PMID 9266369 Closed in the default model.

102. Production of Glutaryl Carnitine
   H+ + L-carnitine + glutaryl-CoA <=> CoA + Glutaryl Carnitine  (cytosol)
   Genes: CPT1A or CPT1C or CPT1B
   Evidence: PMID 16602100

103. Transport of Glutaryl Carnitine into the Extra Cellular Fluid
   Glutaryl Carnitine [cytosol] => Glutaryl Carnitine [extracellular]
   Evidence: PMID 19720082 Closed in the default model.

104. (3-Hydroxyisovalerylcoa->3-Hydroxyisovalerylcarnitine)
   L-carnitine + 3-Hydroxyisovaleryl Coenzyme A <=> CoA + 3-Hydroxy-Isovaleryl Carnitine  (cytosol)
   Genes: CPT1A or CPT1C or CPT1B
   Evidence: PMID 8582058

105. Transport of 3-Hydroxy-Isovaleryl Carnitine into Extra Cellular Space
   3-Hydroxy-Isovaleryl Carnitine [cytosol] => 3-Hydroxy-Isovaleryl Carnitine [extracellular]
   Evidence: PMID 19720082 Closed in the default model.

106. Transport of 11-Octadecenoyl Carnitine into the Mitochondrial Matrix
   L-carnitine + 11-Octadecenoyl Coenzyme A <=> CoA + 11-Octadecenoyl Carnitine  (cytosol)
   Genes: CPT1A or CPT1C or CPT1B

107. Transport of 11-Octadecenoyl Carnitine into the Mitochondrial Matrix
   11-Octadecenoyl Carnitine [cytosol] <=> 11-Octadecenoyl Carnitine [mitochondria]
   Genes: SLC25A20

108. Transport of 11-Octadecenoyl Carnitine into the Mitochondrial Matrix
   CoA + 11-Octadecenoyl Carnitine <=> L-carnitine + 11-Octadecenoyl Coenzyme A  (mitochondria)
   Genes: CPT2

109. Beta Oxidation Fatty Acid, EC 4.2.1.74
   5 CoA + 4 FAD + 5 H2O + 5 NAD+ + 11-Octadecenoyl Coenzyme A => 5 acetyl-CoA + 4 FADH2 + 5 H+ + 5 NADH + octanoyl-CoA  (mitochondria)
   Genes: ACADM or ACADS

110. Fatty Acid Beta Oxidation (C18:1->C16:1), Mitochondrial
   CoA + FAD + H2O + NAD+ + 11-Octadecenoyl Coenzyme A => acetyl-CoA + FADH2 + H+ + NADH + palmitoleoyl-CoA  (mitochondria)
   Genes: ACADVL and HADHA and HADHB
   Evidence: PMID 20195903, 20490924, 17143551

111. Beta Oxidation Fatty Acid, EC 4.2.1.74
   4 CoA + 3 FAD + 4 H2O + 4 NAD+ + palmitoleoyl-CoA => 4 acetyl-CoA + 3 FADH2 + 4 H+ + 4 NADH + octanoyl-CoA  (mitochondria)
   Genes: ACADM or ACADS

112. Fatty Acid Beta Oxidation (C16:1->C14:1), Mitochondrial
   CoA + FAD + H2O + NAD+ + palmitoleoyl-CoA => acetyl-CoA + FADH2 + H+ + NADH + 7-Tetradecenoyl Coenzyme A  (mitochondria)
   Genes: ACADVL and HADHA and HADHB
   Evidence: PMID 20195903, 20490924, 17143551

113. Fatty Acid Beta Oxidation (C14:1->C12:1), Mitochondrial
   CoA + FAD + H2O + NAD+ + 7-Tetradecenoyl Coenzyme A => acetyl-CoA + FADH2 + H+ + NADH + 5-Dodecenoyl Coenzyme A  (mitochondria)
   Genes: ACADVL and HADHA and HADHB
   Evidence: PMID 20195903, 20490924, 17143551

114. Fatty Acid Beta Oxidation (C12:1->C10:1), Mitochondrial
   CoA + FAD + H2O + NAD+ + 5-Dodecenoyl Coenzyme A => acetyl-CoA + FADH2 + H+ + NADH + trans-3-decenoyl-CoA  (mitochondria)
   Genes: ACADM and ECHS1 and HADH and ACAA2
   Evidence: PMID 20195903, 20490924, 17143551

115. Fatty Acid Beta Oxidation (C14:1->C14:1Oh), Mitochondrial
   FAD + H2O + 7-Tetradecenoyl Coenzyme A => FADH2 + 3-Hydroxy Tetradecenoyl-7 Coenzyme A  (mitochondria)
   Genes: ACADVL and HADHA
   Evidence: PMID 21281499

116. Transport of 3-Hydroxytetradecenoyl Coenzyme A from Mitochondria into Cytosol
   3-Hydroxy Tetradecenoyl-7 Coenzyme A [mitochondria] <=> 3-Hydroxy Tetradecenoyl-7 Coenzyme A [cytosol]
   Genes: DBI
   Evidence: PMID 20511713, 11859412, 16908521, 8001684

117. Production of 3-Hydroxyhexadecenoylcoa
   FAD + H2O + palmitoleoyl-CoA => FADH2 + 3-Hydroxyhexadecenoyl Coenzyme A  (mitochondria)
   Genes: ACADVL and HADHA
   Evidence: PMID 9510849, 10657369

118. Transport of 3-Hydroxyhexadecenoylcoa from Mitochondria into the Cytosol
   3-Hydroxyhexadecenoyl Coenzyme A [mitochondria] <=> 3-Hydroxyhexadecenoyl Coenzyme A [cytosol]
   Genes: DBI
   Evidence: PMID 20511713, 11859412, 16908521, 8001684

119. Beta Oxidation of Fatty Acid, EC 4.2.1.74
   5 CoA + 2 FAD + 5 H2O + linolenoyl-CoA + 5 NAD+ => 5 acetyl-CoA + 2 FADH2 + 5 H+ + 5 NADH + octanoyl-CoA  (mitochondria)
   Genes: ACADM or ACADS

120. Fatty Acid Beta Oxidation (C18:3->C16:3), Mitochondrial
   CoA + FAD + H2O + linolenoyl-CoA + NAD+ => acetyl-CoA + FADH2 + H+ + NADH + 7,10,13-Hexadecatrienoyl Coenzyme A  (mitochondria)
   Genes: ACADVL and HADHA and HADHB
   Evidence: PMID 20195903, 20490924, 17143551

121. Fatty Acid Beta Oxidation (C16:3->C14:3), Mitochondrial
   CoA + FAD + H2O + NAD+ + 7,10,13-Hexadecatrienoyl Coenzyme A => acetyl-CoA + FADH2 + H+ + NADH + 5,8,11-Tetradecatrienoyl Coenzyme A  (mitochondria)
   Genes: ACADVL and HADHA and HADHB
   Evidence: PMID 20195903, 20490924, 17143551

122. Fatty Acid Beta Oxidation (C14:3->C12:3), Mitochondrial
   CoA + FAD + H2O + NAD+ + 5,8,11-Tetradecatrienoyl Coenzyme A => acetyl-CoA + FADH2 + H+ + NADH + 3,6,9-Dodecatrienoyl Coenzyme A  (mitochondria)
   Genes: ACADVL and HADHA and HADHB
   Evidence: PMID 20195903, 20490924, 17143551

123. Isomerization (C12:3), Mitochondrial
   3,6,9-Dodecatrienoyl Coenzyme A => 2,6,9-Dodecatrienoyl Coenzyme A  (mitochondria)
   Genes: ECI1
   Evidence: PMID 15351645

124. Fatty Acid Beta Oxidation (C12:3->C10:2), Mitochondrial
   CoA + H2O + NAD+ + 2,6,9-Dodecatrienoyl Coenzyme A => acetyl-CoA + H+ + NADH + 4,7-Decadienoyl Coenzyme A  (mitochondria)
   Genes: ECHS1 and HADH and ACAA2
   Evidence: PMID 20195903, 20490924, 17143551

125. Fatty Acid Beta Oxidation (C10:2->C10:3), Mitochondrial
   FAD + 4,7-Decadienoyl Coenzyme A => FADH2 + 2,4,7-Decatrienoyl Coenzyme A  (mitochondria)
   Genes: ACADM
   Evidence: PMID 15337167

126. Fatty Acid Beta Oxidation (C10:3->C10:2), Mitochondrial
   H+ + NADPH + 2,4,7-Decatrienoyl Coenzyme A => NADP+ + 3,7-Decadienoyl Coenzyme A  (mitochondria)
   Genes: DECR1
   Evidence: PMID 7818482

127. Isomerization (C10:2), Mitochondrial
   3,7-Decadienoyl Coenzyme A => 2,7-Decadienoyl Coenzyme A  (mitochondria)
   Genes: ECI1
   Evidence: PMID 15351645

128. Fatty Acid Beta Oxidation (C10:2->C8:1), Mitochondrial
   CoA + H2O + NAD+ + 2,7-Decadienoyl Coenzyme A => acetyl-CoA + H+ + NADH + 5-Octenoyl Coenzyme A  (mitochondria)
   Genes: ECHS1 and HADH and ACAA2
   Evidence: PMID 20195903, 20490924, 17143551

129. Fatty Acid Beta Oxidation (C8:1->C6:1), Mitochondrial
   CoA + FAD + H2O + NAD+ + 5-Octenoyl Coenzyme A => acetyl-CoA + FADH2 + H+ + NADH + 3-Hexenoyl Coenzyme A  (mitochondria)
   Genes: ACADM and ECHS1 and HADH and ACAA2
   Evidence: PMID 20195903, 20490924, 17143551

130. Isomerization (C6:1), Mitochondrial
   3-Hexenoyl Coenzyme A => (2E)-hexenoyl-CoA  (mitochondria)
   Genes: ECI1
   Evidence: PMID 15351645

131. Hydrolysis of 7, 10, 13-Hexadecatrienoylcoa to 7, 10, 13-Hexadecatrienoic Acid, EC 3.1.2.2
   H2O + 7,10,13-Hexadecatrienoyl Coenzyme A => CoA + H+ + (Z,Z,Z)-7,10,13-Hexadecatrienoic Acid  (mitochondria)
   Genes: ACOT7 or ACOT8 or ACOT13 or ACOT2
   Evidence: PMID 11755680 Closed in the default model.

132. Beta Oxidation Fatty Acid, EC 4.2.1.74
   5 CoA + 4 FAD + 5 H2O + 5 NAD+ + oleoyl-CoA => 5 acetyl-CoA + 4 FADH2 + 5 H+ + 5 NADH + octanoyl-CoA  (mitochondria)
   Genes: ACADM or ACADS

133. Fatty-Acid- Coenzyme A Ligase, EC 6.2.1.3
   ATP + CoA + Phytanate <=> AMP + phytanoyl-CoA + PPi  (cytosol)
   Genes: SLC27A2

134. Fatty-Acid- Coenzyme A Ligase (Butanoate), Mitochondrial, EC 6.2.1.2
   ATP + CoA + butyrate => AMP + butyryl-CoA + PPi  (mitochondria)
   Genes: ACSM1
   Evidence: PMID 11470804, 3297476

135. Beta Oxidation of Long Chain Fatty Acid (Odd Chain), EC 1.3.99.3
   7 CoA + 7 FAD + 7 H2O + heptadecanoyl-CoA + 7 NAD+ => 7 acetyl-CoA + 7 FADH2 + 7 H+ + 7 NADH + propanoyl-CoA  (mitochondria)
   Genes: ACADM
   Evidence: PMID 2565344

136. Beta Oxidation of Fatty Acid, EC 4.2.1.74
   5 CoA + 3 FAD + 5 H2O + linoleoyl-CoA + 5 NAD+ => 5 acetyl-CoA + 3 FADH2 + 5 H+ + 5 NADH + octanoyl-CoA  (mitochondria)
   Genes: ACADM or ACADS

137. Beta Oxidation of Fatty Acid, EC 4.2.1.74
   (6Z,9Z)-octadecadienoyl-CoA + 5 CoA + 3 FAD + 5 H2O + 5 NAD+ => 5 acetyl-CoA + 3 FADH2 + 5 H+ + 5 NADH + octanoyl-CoA  (mitochondria)
   Genes: ACADM or ACADS

138. Beta Oxidation of Long Chain Fatty Acid, EC 4.2.1.74
   CoA + eicosanoyl-CoA + FAD + H2O + NAD+ => acetyl-CoA + FADH2 + H+ + NADH + stearoyl-CoA  (mitochondria)
   Genes: ACADM or ACADS

139. Beta Oxidation of Long Chain Fatty Acid, EC 1.3.99.3
   CoA + FAD + H2O + NAD+ + stearoyl-CoA => acetyl-CoA + FADH2 + H+ + NADH + palmitoyl-CoA  (mitochondria)
   Genes: ACADM or ACADS
   Evidence: PMID 2565344, 3035565

140. Beta Oxidation of Long Chain Fatty Acid, EC 1.3.99.3
   7 CoA + 7 FAD + 7 H2O + 7 NAD+ + palmitoyl-CoA => 8 acetyl-CoA + 7 FADH2 + 7 H+ + 7 NADH  (mitochondria)
   Genes: ACADM or ACADS
   Evidence: PMID 2565344, 3035565

141. Beta Oxidation of Long Chain Fatty Acid, EC 4.2.1.74
   4 CoA + 4 FAD + 4 H2O + 4 NAD+ + palmitoyl-CoA => 4 acetyl-CoA + 4 FADH2 + 4 H+ + 4 NADH + octanoyl-CoA  (mitochondria)
   Genes: ACADM or ACADS

142. Trans-Hexadec-2-Enoyl Coenzyme A Reductase, EC 1.3.1.38
   NADP+ + palmitoyl-CoA => (2E)-hexadecenoyl-CoA + H+ + NADPH  (mitochondria)
   Genes: PECR or MECR
   Evidence: PMID 12654921 Closed in the default model.

143. Palmitoyl Coenzyme A:Oxygen 2-Oxidoreductase, EC 1.3.99.3
   palmitoyl-CoA + ubiquinone => (2E)-hexadecenoyl-CoA + ubiquinol  (mitochondria)
   Genes: ACADVL or ACOX3 or ACADL or ACADM or ACOX1
   Evidence: PMID 17603022, 1774065, 3597357, 6240978, 7876265 Closed in the default model.

144. Fatty Acid Beta Oxidation (C16->C14), Mitochondrial
   CoA + FAD + H2O + NAD+ + palmitoyl-CoA => acetyl-CoA + FADH2 + H+ + myristoyl-CoA + NADH  (mitochondria)
   Genes: ACADVL and HADHA and HADHB
   Evidence: PMID 20195903, 20490924, 17143551

145. Beta Oxidation of Long Chain Fatty Acid, EC 1.3.99.3
   6 CoA + 6 FAD + 6 H2O + myristoyl-CoA + 6 NAD+ => 7 acetyl-CoA + 6 FADH2 + 6 H+ + 6 NADH  (mitochondria)
   Genes: ACADM or ACADS
   Evidence: PMID 2565344

146. Trans-Tetradec-2-Enoyl Coenzyme A Reductase, EC 1.3.1.38
   myristoyl-CoA + NADP+ <=> (2E)-tetradecenoyl-CoA + H+ + NADPH  (mitochondria)
   Genes: PECR or MECR
   Evidence: PMID 12654921

147. Acyl-CoA Oxidase, EC 1.3.3.6
   myristoyl-CoA + ubiquinone => (2E)-tetradecenoyl-CoA + ubiquinol  (mitochondria)
   Genes: ACOX3 or ACOX1
   Evidence: PMID 17603022, 1774065, 3597357, 6240978, 7876265 Closed in the default model.

148. Fatty Acid Beta Oxidation (C14->C12), Mitochondrial
   CoA + FAD + H2O + myristoyl-CoA + NAD+ => acetyl-CoA + FADH2 + H+ + lauroyl-CoA + NADH  (mitochondria)
   Genes: ACADVL and HADHA and HADHB
   Evidence: PMID 20195903, 20490924, 17143551

149. Trans-Dodec-2-Enoyl Coenzyme A Reductase, EC 1.3.1.38
   lauroyl-CoA + NADP+ <=> (2E)-dodecenoyl-CoA + H+ + NADPH  (mitochondria)
   Genes: PECR or MECR
   Evidence: PMID 12654921

150. Acyl-CoA Oxidase, EC 1.3.3.6
   lauroyl-CoA + ubiquinone => (2E)-dodecenoyl-CoA + ubiquinol  (mitochondria)
   Genes: ACOX3 or ACOX1
   Evidence: PMID 17603022, 1774065, 3597357, 6240978, 7876265 Closed in the default model.

151. Fatty Acid Beta Oxidation (C12->C10), Mitochondrial
   CoA + FAD + H2O + lauroyl-CoA + NAD+ => acetyl-CoA + decanoyl-CoA + FADH2 + H+ + NADH  (mitochondria)
   Genes: ACADM and ECHS1 and HADH and ACAA2
   Evidence: PMID 20195903, 20490924, 17143551

152. Trans-Dec-2-Enoyl Coenzyme A Reductase, EC 1.3.1.38
   decanoyl-CoA + NADP+ => (2E)-decenoyl-CoA + H+ + NADPH  (mitochondria)
   Genes: PECR or MECR
   Evidence: PMID 12654921 Closed in the default model.

153. Fatty Acid Beta Oxidation (C10:1->C8), Mitochondrial
   (2E)-decenoyl-CoA + CoA + H2O + NAD+ => acetyl-CoA + H+ + NADH + octanoyl-CoA  (mitochondria)
   Genes: ECHS1 and HADH and ACAA2
   Evidence: PMID 20195903, 20490924, 17143551

154. Acyl-CoA Oxidase, EC 1.3.3.6
   decanoyl-CoA + ubiquinone => (2E)-decenoyl-CoA + ubiquinol  (mitochondria)
   Genes: ACOX3 or ACOX1
   Evidence: PMID 17603022, 1774065, 3597357, 6240978, 7876265 Closed in the default model.

155. Fatty Acid Beta Oxidation (C10->Ohc10), Mitochondrial
   decanoyl-CoA + FAD + H2O => (S)-hydroxydecanoyl-CoA + FADH2  (mitochondria)
   Genes: ACADM and ECHS1
   Evidence: PMID 1730577, 1912723, 7318031

156. Transport of (S)-3-Hydroxydecanoyl Coenzyme A from Mitochondria into the Cytosol
   (S)-hydroxydecanoyl-CoA [mitochondria] <=> (S)-hydroxydecanoyl-CoA [cytosol]
   Genes: DBI
   Evidence: PMID 20511713, 11859412, 16908521, 8001684

157. Fatty Acid Beta Oxidation (C10->C8), Mitochondrial
   CoA + decanoyl-CoA + FAD + H2O + NAD+ => acetyl-CoA + FADH2 + H+ + NADH + octanoyl-CoA  (mitochondria)
   Genes: ACADM and ECHS1 and HADH and ACAA2
   Evidence: PMID 20195903, 20490924, 17143551

158. Fatty Acid Beta Oxidation (C12->Ohc12), Mitochondrial
   FAD + H2O + lauroyl-CoA => (S)-3-hydroxydodecanoyl-CoA + FADH2  (mitochondria)
   Genes: ACADM and ECHS1
   Evidence: PMID 1730577

159. Transport of (S)-3-Hydroxydodecanoyl Coenzyme A from Mitochondria into the Cytosol
   (S)-3-hydroxydodecanoyl-CoA [mitochondria] <=> (S)-3-hydroxydodecanoyl-CoA [cytosol]
   Genes: DBI
   Evidence: PMID 20511713, 11859412, 16908521, 8001684

160. Fatty Acid Beta Oxidation (C14->C14Oh), Mitochondrial
   FAD + H2O + myristoyl-CoA => (S)-3-hydroxytetradecanoyl-CoA + FADH2  (mitochondria)
   Genes: ACADVL and HADHA
   Evidence: PMID 11427448

161. Transport of (S)-3-Hydroxytetradecanoyl Coenzyme A from Mitochondria into the Cytosol
   (S)-3-hydroxytetradecanoyl-CoA [mitochondria] <=> (S)-3-hydroxytetradecanoyl-CoA [cytosol]
   Genes: DBI
   Evidence: PMID 20511713, 11859412, 16908521, 8001684

Subsystem: Fatty acid oxidation